Pyruvate metabolism II: acetyl-CoA, acetogenesis from pyruvate in Salinibacter ruber DSM 13855
Subsystem of Salinibacter_ruber_DSM_13855_SEED_model (yw595/SEED), a genome-scale metabolic model of Salinibacter ruber DSM 13855. It holds 5 reactions and 10 genes.

reaction | equation | compartment | EC | gene rule | PMID
rxn00506: Acetaldehyde:NAD+ oxidoreductase | H2O + NAD + Acetaldehyde → NADH + Acetate + 2 H+ | cytosol | 1.2.1.5 | (peg.1148 and peg.1149) or (peg.1374) or (peg.1686) | -
rxn00227: Acetyl phosphate phosphohydrolase | H2O + Acetylphosphate → Phosphate + Acetate + 2 H+ | cytosol | 3.6.1.7 | peg.1954 | -
rxn01871: acetyl-CoA:enzyme N6-(dihydrolipoyl)lysine S-acetyltransferase | Acetyl-CoA + Dihydrolipoamide ⇌ CoA + S-Acetyldihydrolipoamide | cytosol | 2.3.1.12 | peg.1864 | -
rxn02342: 2-(alpha-Hydroxyethyl)thiamine diphosphate:lipoamide | Lipoamide + 2-Hydroxyethyl-ThPP ⇌ TPP + S-Acetyldihydrolipoamide | cytosol | 1.2.4.1 | peg.1865 and peg.1866 | -
rxn00011: pyruvate:thiamin diphosphate acetaldehydetransferase | Pyruvate + TPP + H+ → CO2 + 2-Hydroxyethyl-ThPP | cytosol | 1.2.4.1 | (peg.1865 and peg.1866) or (peg.2027 and peg.2028) | -